One subsystem of Nostoc-punctiforme (paromita98/RECONSTRUCTION-OF-GENOME-SCALE-METABOLIC-MODEL), a genome-scale metabolic model of Nostoc punctiforme: 18 reactions and 4 genes.

1. 4-Hydroxybenzaldehyde:NADP+ oxidoreductase, EC 1.2.1.7
   H2O + NADP + p-Hydroxybenzaldehyde <=> 2 H+ + NADPH + 4-Hydroxybenzoate  (cytosol)
   Genes: NC_010628_1_981436_982713

2. Aromatic alcohol:NAD+ oxidoreductase, EC 1.1.1.90
   NAD + Phenylcarbinol <=> H+ + NADH + Benzaldehyde  (cytosol)

3. benzaldehyde:NADP+ oxidoreductase, EC 1.2.1.7
   H2O + NADP + Benzaldehyde <=> 2 H+ + NADPH + Benzoate  (cytosol)
   Genes: NC_010628_1_981436_982713

4. cyclohexanol:NAD+ oxidoreductase, EC 1.1.1.90
   H+ + NADH + Cyclohexanone <=> NAD + Hexalin  (cytosol)

5. Phenylethylalcohol:NAD+ oxidoreductase, EC 1.1.1.1
   NAD + 2-phenylethanol <=> H+ + NADH + alpha-Tolualdehyde  (cytosol)
   Genes: NC_010628_1_7714506_7713340

6. 4-Hydroxyphenylethanol:NAD+ oxidoreductase, EC 1.1.1.1
   NAD + Tyrosol <=> H+ + NADH + 4-Hydroxyphenylacetaldehyde  (cytosol)
   Genes: NC_010628_1_7714506_7713340

7. p-Cumic alcohol:NAD+ oxidoreductase, EC 1.1.1.90
   NAD + p-Cumic alcohol <=> H+ + NADH + Cuminaldehyde  (cytosol)

8. 4-Methylbenzyl alcohol:NAD+ oxidoreductase, EC 1.1.1.90
   NAD + 4-Tolylcarbinol <=> H+ + NADH + p-Tolualdehyde  (cytosol)

9. p-Methylbenzaldehyde:NADP+ oxidoreductase, EC 1.2.1.7
   H2O + NADP + p-Tolualdehyde <=> 2 H+ + NADPH + Toluate  (cytosol)
   Genes: NC_010628_1_1438448_1439881 or NC_010628_1_5750450_5749086 or NC_010628_1_981436_982713

10. Benzaldehyde dehydrogenase, EC 1.2.1.7
   H2O + NAD + p-Tolualdehyde <=> 2 H+ + NADH + Toluate  (cytosol)
   Genes: NC_010628_1_981436_982713

11. Benzyl alcohol dehydrogenase, EC 1.1.1.90
   NAD + 3-methylbenzylalcohol <=> H+ + NADH + m-Tolualdehyde  (cytosol)

12. rxn03935, EC 1.2.1.7
   H2O + NADP + m-Tolualdehyde <=> 2 H+ + NADPH + m-toluate  (cytosol)
   Genes: NC_010628_1_1438448_1439881 or NC_010628_1_5750450_5749086 or NC_010628_1_981436_982713

13. Benzaldehyde dehydrogenase, EC 1.2.1.7
   H2O + NAD + m-Tolualdehyde <=> 2 H+ + NADH + m-toluate  (cytosol)
   Genes: NC_010628_1_981436_982713

14. rxn03650, EC 1.1.1.90
   NAD + 2-Methylbenzyl alcohol <=> H+ + NADH + o-Tolualdehyde  (cytosol)

15. rxn03934, EC 1.2.1.7
   H2O + NADP + o-Tolualdehyde <=> 2 H+ + NADPH + o-Toluate  (cytosol)
   Genes: NC_010628_1_1438448_1439881 or NC_010628_1_5750450_5749086 or NC_010628_1_981436_982713

16. 3-hydroxybenzaldehyde:NADP+ oxidoreductase, EC 1.2.1.7
   H2O + NADP + 3-Hydroxybenzaldehyde <=> 2 H+ + NADPH + 3-Hydroxybenzoate  (cytosol)
   Genes: NC_010628_1_981436_982713

17. 3-hydroxybenzoate,NADPH:oxygen oxidoreductase (4-hydroxylating), EC 1.14.13.23
   H+ + O2 + NADPH + 3-Hydroxybenzoate => H2O + NADP + Protocatechuate  (cytosol)

18. 3-hydroxybenzoate,NADH:oxygen oxidoreductase (6-hydroxylating), EC 1.14.13.24
   H+ + O2 + NADH + 3-Hydroxybenzoate => H2O + NAD + Gentisate  (cytosol)

Genes: NC_010628_1_981436_982713, NC_010628_1_7714506_7713340, NC_010628_1_1438448_1439881, NC_010628_1_5750450_5749086

Subsystem: m-cresol degradation